A KEGG organism pathway
Organism: Halanaeroarchaeum sulfurireducens M27-SA2 (Prokaryotes > Archaea > Methanobacteriota > Halanaeroarchaeum)
Derived from the reference map by orthology, which does not show that the pathway is active here.

Reactions:
4-Aminobutanoate <=> Succinate semialdehyde. 4-Aminobutanoate + 2-Oxoglutarate <=> Succinate semialdehyde + L-Glutamate (R01648, EC 2.6.1.19). Catalysed by 4-aminobutyrate aminotransferase: gabT (HLASA_1385).
L-Glutamate <=> Ammonia + 2-Oxoglutarate. L-Glutamate + NAD+ + H2O <=> 2-Oxoglutarate + Ammonia + NADH + H+ (R00243, EC 1.4.1.3). Catalysed by glutamate dehydrogenase (NAD(P)+): gdhA1 (HLASA_0488), gdhA2 (HLASA_1232).
L-Glutamate <=> Ammonia + 2-Oxoglutarate. L-Glutamate + NADP+ + H2O <=> 2-Oxoglutarate + Ammonia + NADPH + H+ (R00248, EC 1.4.1.3). Catalysed by glutamate dehydrogenase (NAD(P)+): gdhA1, gdhA2.
L-Glutamate => L-Glutamine. ATP + L-Glutamate + Ammonia <=> ADP + Orthophosphate + L-Glutamine (R00253, EC 6.3.1.2). Catalysed by glutamine synthetase: glnA1 (HLASA_0083), glnA2 (HLASA_1997).
L-Glutamine => Ammonia + L-Glutamate. L-Glutamine + H2O <=> L-Glutamate + Ammonia (R00256, EC 3.5.1.2, 6.3.5.5). Catalysed by carbamoyl-phosphate synthase large subunit: carB (HLASA_1865); carbamoyl-phosphate synthase small subunit: carA (HLASA_1868); phosphoribosylformylglycinamidine synthase subunit PurQ / glutaminase: purQ (HLASA_1941).
L-Glutamine => Carbamoyl phosphate. 2 ATP + L-Glutamine + HCO3- + H2O <=> 2 ADP + Orthophosphate + L-Glutamate + Carbamoyl phosphate (R00575, EC 6.3.5.5). Catalysed by carbamoyl-phosphate synthase large subunit: carB; carbamoyl-phosphate synthase small subunit: carA.
L-Glutamine => D-Glucosamine 6-phosphate. L-Glutamine + D-Fructose 6-phosphate <=> L-Glutamate + D-Glucosamine 6-phosphate (R00768, EC 2.6.1.16). Catalysed by glutamine---fructose-6-phosphate transaminase (isomerizing): glmS (HLASA_0886).
L-Glutamine => 5-Phosphoribosylamine. 5-Phosphoribosylamine + Diphosphate + L-Glutamate <=> L-Glutamine + 5-Phospho-alpha-D-ribose 1-diphosphate + H2O (R01072, EC 2.4.2.14). Catalysed by amidophosphoribosyltransferase: HLASA_1406.
Pyruvate => L-Alanine. L-Alanine + NAD+ + H2O <=> Pyruvate + Ammonia + NADH + H+ (R00396, EC 1.4.1.1). Catalysed by alanine dehydrogenase: HLASA_1155, ocd1 (HLASA_2071).
L-Alanine => Pyruvate. L-Alanine + Glyoxylate <=> Pyruvate + Glycine (R00369, EC 2.6.1.44). Catalysed by alanine-glyoxylate transaminase / serine-glyoxylate transaminase / serine-pyruvate transaminase: HLASA_1658.
L-Aspartate <=> Oxaloacetate. L-Aspartate + 2-Oxoglutarate <=> Oxaloacetate + L-Glutamate (R00355, EC 2.6.1.1). Catalysed by aspartate aminotransferase: aspC3 (HLASA_0756), aspC4 (HLASA_1229).
L-Aspartate => Oxaloacetate. L-Aspartate + H2O + Oxygen <=> Oxaloacetate + Ammonia + Hydrogen peroxide (R00357, EC 1.4.3.16). Catalysed by L-aspartate oxidase: nadB (HLASA_1022).
L-Aspartate <=> D-Aspartate (R00491, EC 5.1.1.13). Catalysed by aspartate racemase: racD (HLASA_1674).
L-Aspartate => N6-(1,2-Dicarboxyethyl)-AMP. GTP + IMP + L-Aspartate <=> GDP + Orthophosphate + N6-(1,2-Dicarboxyethyl)-AMP (R01135, EC 6.3.4.4). Catalysed by adenylosuccinate synthase: purA (HLASA_1289).
N6-(1,2-Dicarboxyethyl)-AMP => Fumarate. N6-(1,2-Dicarboxyethyl)-AMP <=> Fumarate + AMP (R01083, EC 4.3.2.2). Catalysed by adenylosuccinate lyase: purB (HLASA_0709).
L-Aspartate => N-Carbamoyl-L-aspartate. Carbamoyl phosphate + L-Aspartate <=> Orthophosphate + N-Carbamoyl-L-aspartate (R01397, EC 2.1.3.2). Catalysed by aspartate carbamoyltransferase catalytic subunit: pyrB (HLASA_1579); aspartate carbamoyltransferase regulatory subunit: pyrI (HLASA_1580).
L-Aspartate => N-(L-Arginino)succinate. ATP + L-Citrulline + L-Aspartate <=> AMP + Diphosphate + N-(L-Arginino)succinate (R01954, EC 6.3.4.5). Catalysed by argininosuccinate synthase: argG (HLASA_2168).
N-(L-Arginino)succinate => Fumarate. N-(L-Arginino)succinate <=> Fumarate + L-Arginine (R01086, EC 4.3.2.1). Catalysed by argininosuccinate lyase: argH (HLASA_2169).

This pathway is Alanine, aspartate and glutamate metabolism - Halanaeroarchaeum sulfurireducens M27-SA2.
KEGG pathway hsf00250
Class: Metabolism > Amino acid metabolism
